One subsystem of AGORA 1.03 Streptococcus pseudopneumoniae IS7493, a genome-scale metabolic model of Streptococcus pseudopneumoniae IS7493: 4 reactions and 4 genes.

1. Adenine Phosphoribosyltransferase, EC 2.4.2.7, 2.4.2.8
   Adenine + 5-Phospho-alpha-D-ribose 1-diphosphate → AMP + Diphosphate  (cytosol)
   Genes: g.23632.CDS.1383

2. Guanine Phosphoribosyltransferase, EC 2.4.2.22, 2.4.2.7, 2.4.2.8
   Guanine + 5-Phospho-alpha-D-ribose 1-diphosphate → GMP + Diphosphate  (cytosol)
   Genes: g.23632.CDS.57

3. Hypoxanthine Phosphoribosyltransferase (Hypoxanthine), EC 2.4.2.8
   Hypoxanthine + 5-Phospho-alpha-D-ribose 1-diphosphate → IMP + Diphosphate  (cytosol)
   Genes: g.23632.CDS.57

4. uracil phosphoribosyltransferase, EC 2.4.2.9
   5-Phospho-alpha-D-ribose 1-diphosphate + uracil → Diphosphate + UMP  (cytosol)
   Genes: (g.23632.CDS.1262 or g.23632.CDS.849) and g.23632.CDS.1262

Genes: g.23632.CDS.1383, g.23632.CDS.57, g.23632.CDS.1262, g.23632.CDS.849

Subsystem: Nucleotide salvage pathway